Folate biosynthesis in Yersinia pestis biovar Microtus str. 91001
Subsystem of Path2Models BMID000000140341, a genome-scale metabolic model of Yersinia pestis biovar Microtus str. 91001. It holds 27 reactions and 18 genes.
The model assigns no subsystems; reactions are grouped by the KEGG pathway of their KEGG reaction, so a group may be only a fragment of its pathway. Arrows are two-way because the pipeline did not curate directions.

reaction | equation | compartment | EC | gene rule | PMID
dihydrofolate:NAD+ oxidoreductase | H(+) + NADH(2-) + folate ⇌ dihydrofolate(2-) + NAD(+) | intracellular | 1.5.1.3 | YP_3693 | -
5,6,7,8-tetrahydrofolate:NAD+ oxidoreductase | H(+) + NADH(2-) + dihydrofolate(2-) ⇌ (6S)-5,6,7,8-tetrahydrofolate + NAD(+) | intracellular | 1.5.1.3 | YP_3693 | -
5,6,7,8-tetrahydrofolate:NAD+ oxidoreductase | 2 H(+) + 2 NADH(2-) + folate ⇌ (6S)-5,6,7,8-tetrahydrofolate + 2 NAD(+) | intracellular | 1.5.1.3 | YP_3693 | -
5,6,7,8-tetrahydrofolate:NADP+ oxidoreductase | H(+) + dihydrofolate(2-) + NADPH ⇌ NADP(+) + (6S)-5,6,7,8-tetrahydrofolate | intracellular | 1.5.1.3 | YP_3693 | -
dihydrofolate:NADP+ oxidoreductase | H(+) + NADPH + folate ⇌ dihydrofolate(2-) + NADP(+) | intracellular | 1.5.1.3 | YP_3693 | -
7,8-dihydropteroate:L-glutamate ligase (ADP-forming) | H(+) + dihydrofolate(2-) + ADP + phosphate ⇌ ATP + L-glutamate + 7,8-dihydropteroate | intracellular | 6.3.2.12, 6.3.2.17 | YP_2395 | -
2-amino-4-hydroxy-6-hydroxymethyl-7,8-dihydropteridine-diphosphate:4-aminobenzoate 2-amino-4-hydroxydihydropteridine-6-methenyltransferase | 2-Amino-4-hydroxy-6-hydroxymethyl-7,8-dihydropteridine diphosphate + 4-aminobenzoate ⇌ diphosphate(3-) + 7,8-dihydropteroate | intracellular | 2.5.1.15 | YP_0582 | -
2-amino-4-hydroxy-6-hydroxymethyl-7,8-dihydropteridine:4-aminobenzoate 2-amino-4-hydroxydihydropteridine-6-methenyltransferase | H2O + 7,8-dihydropteroate ⇌ 4-aminobenzoate + 2-amino-6-(hydroxymethyl)-7,8-dihydropteridin-4-ol | intracellular | 2.5.1.15 | YP_0582 | -
ATP:2-amino-4-hydroxy-6-hydroxymethyl-7,8-dihydropteridine 6'-pyrophosphotransferase | H(+) + 2-Amino-4-hydroxy-6-hydroxymethyl-7,8-dihydropteridine diphosphate + AMP ⇌ ATP + 2-amino-6-(hydroxymethyl)-7,8-dihydropteridin-4-ol | intracellular | 2.7.6.3 | YP_0285 | -
2-amino-4-hydroxy-6-(D-erythro-1,2,3-trihydroxypropyl)-7,8-dihydropteridine glycolaldehyde-lyase | 7,8-dihydroneopterin ⇌ glycolaldehyde + 2-amino-6-(hydroxymethyl)-7,8-dihydropteridin-4-ol | intracellular | 4.1.2.25 | YP_2963 | -
4-amino-4-deoxychorismate pyruvate-lyase | H(+) + pyruvate + 4-aminobenzoate ⇌ 4-amino-4-deoxychorismate(1-) | intracellular | 4.1.3.38 | YP_2251 | -
chorismate:L-glutamine aminotransferase | chorismate(2-) + L-glutamine zwitterion ⇌ 4-amino-4-deoxychorismate(1-) + L-glutamate | intracellular | 2.6.1.85 | YP_0171 or YP_1620 | -
Tetrahydrofolyl-[Glu](n):L-glutamate gamma-ligase (ADP-forming) | Tetrahydrofolyl-[Glu](n) + ATP + L-glutamate ⇌ Tetrahydrofolyl-[Glu](n) + ADP + phosphate | intracellular | 6.3.2.17 | YP_2395 | -
Tetrahydrofolate:L-glutamate gamma-ligase (ADP-forming) | ATP + (6S)-5,6,7,8-tetrahydrofolate + L-glutamate ⇌ a tetrahydrofolate-glutamate + ADP + phosphate | intracellular | 6.3.2.17 | YP_2395 | -
GTP 8,9-lyase (cyclic pyranopterin monophosphate-forming) | H2O + GTP ⇌ diphosphate(3-) + cyclic pyranopterin monophosphate hydrate | intracellular | 4.1.99.18 | YP_0999 or YP_1000 | -
R09395 | cyclic pyranopterin monophosphate hydrate + 2 a sulfur acceptor ⇌ Molybdopterin | intracellular | - | YP_0997 or YP_0998 | -
5,6,7,8-tetrahydrofolate:NADP+ oxidoreductase | 2 H(+) + 2 NADPH + folate ⇌ 2 NADP(+) + (6S)-5,6,7,8-tetrahydrofolate | intracellular | 1.5.1.3 | YP_3693 | -
7-aminomethyl-7-carbaguanine:NADP+ oxidoreductase | 3 H(+) + 7-cyano-7-deazaguanine + 2 NADPH ⇌ 7-ammoniomethyl-7-deazaguanine + 2 NADP(+) | intracellular | 1.7.1.13 | YP_2817 | -
GTP 8,9-hydrolase | H(+) + H2O + GTP ⇌ Formamidopyrimidine nucleoside triphosphate | intracellular | 3.5.4.16 | YP_1395 | -
formamidopyrimidine nucleoside triphosphate amidohydrolase | H2O + Formamidopyrimidine nucleoside triphosphate ⇌ 2 H(+) + formate + triaminopyrimidine triphosphate | intracellular | 3.5.4.16 | YP_1395 | -
2,5-Diaminopyrimidine nucleoside triphosphate mutase | H(+) + triaminopyrimidine triphosphate ⇌ 2,5-Diamino-6-(5'-triphosphoryl-3',4'-trihydroxy-2'-oxopentyl)- amino-4-oxopyrimidine | intracellular | 3.5.4.16 | YP_1395 | -
2-Amino-4-hydroxy-6-(erythro-1,2,3-trihydroxypropyl) dihydropteridine triphosphate hydrolase | H(+) + H2O + 7,8-dihydroneopterin 3'-triphosphate(4-) ⇌ 2,5-Diamino-6-(5'-triphosphoryl-3',4'-trihydroxy-2'-oxopentyl)- amino-4-oxopyrimidine | intracellular | 3.5.4.16 | YP_1395 | -
7-carboxy-7-carbaguanine:ammonia ligase (ADP-forming) | H(+) + H2O + 7-cyano-7-deazaguanine + ADP + phosphate ⇌ NH4(+) + ATP + 7-carboxy-7-deazaguanine | intracellular | 6.3.4.20 | YP_0781 | -
6-carboxy-5,6,7,8-tetrahydropterin ammonia-lyase | H(+) + 6-carboxy-5,6,7,8-tetrahydropterin ⇌ NH4(+) + 7-carboxy-7-deazaguanine | intracellular | 4.3.99.3 | YP_0312 | -
2-Amino-4-hydroxy-6-(erythro-1,2,3-trihydroxypropyl) dihydropteridine triphosphate phosphohydrolase (alkaline optimum) | 3 H2O + 7,8-dihydroneopterin 3'-triphosphate(4-) ⇌ 2 H(+) + 3 phosphate + 7,8-dihydroneopterin | intracellular | 3.1.3.1 | YP_2083 | -
2-amino-4-hydroxy-6-(erythro-1,2,3-trihydroxypropyl) dihydropteridine triphosphate lyase | H(+) + triphosphate(4-) + 6-pyruvoyl-5,6,7,8-tetrahydropterin ⇌ H(+) + 7,8-dihydroneopterin 3'-triphosphate(4-) | intracellular | 4.2.3.12 | YP_0313 | -
7,8-dihydroneopterin 3'-triphosphate acetaldehyde-lyase (6-carboxy-5,6,7,8-tetrahydropterin and triphosphate-forming) | H(+) + H2O + 7,8-dihydroneopterin 3'-triphosphate(4-) ⇌ 2 H(+) + 6-carboxy-5,6,7,8-tetrahydropterin + triphosphate(4-) + acetaldehyde | intracellular | 4.1.2.50 | YP_0313 | -